A KEGG organism pathway
Organism: Colwellia sp. Arc7-D (Prokaryotes > Bacteria > other Gammaproteobacteria > Colwellia)
The steps and any description are KEGG's general ones. This genome's genes are matched to them by orthology.
Only part of this genome's gene assignments is listed here.

Reactions:
* UDP-alpha-D-galactose <=> UDP-glucose. UDP-glucose <=> UDP-alpha-D-galactose (R00291, EC 5.1.3.2). Catalysed by UDP-glucose 4-epimerase: galE (DBO93_03850).
* D-Glucose 1-phosphate <=> UDP-glucose. UTP + D-Glucose 1-phosphate <=> Diphosphate + UDP-glucose (R00289, EC 2.7.7.9). Catalysed by UTP--glucose-1-phosphate uridylyltransferase: galU (DBO93_03815).

The pathway described above: Galactose metabolism - Colwellia sp. Arc7-D
KEGG pathway cola00052
Class: Metabolism > Carbohydrate metabolism
